# Biosynthesis of amino acids - Oncorhynchus keta (chum salmon)
KEGG pathway oke01230
Organism: Oncorhynchus keta (chum salmon) (Eukaryotes > Animals > Fishes > other Teleostei)
The steps and any description are KEGG's general ones. This genome's genes are matched to them by orthology.
Class: Pathway map

This map presents a modular architecture of the biosynthesis pathways of twenty amino acids, which may be viewed as consisting of the core part and its extensions. The core part is the KEGG module for conversion of three-carbon compounds from glyceraldehyde-3P to pyruvate, together with the pathways around serine and glycine. This KEGG module is the most conserved one in the KEGG MODULE database and is found in almost all the completely sequenced genomes. The extensions are the pathways containing the reaction modules RM001, RM033, RM032, and RM002 for biosynthesis of branched-chain amino acids (left) and basic amino acids (bottom), and the pathways for biosynthesis of histidine and aromatic amino acids (top right). It is interesting to note that the so-called essential amino acids that cannot be synthesized in human and other organisms generally appear in these extensions. Furthermore, the bottom extension of basic amino acids appears to be most divergent containing multiple pathways for lysine biosynthesis and multiple gene sets for arginine biosynthesis.

Glycolysis, core module involving three-carbon compounds (module M00002, complete in this genome):
1. Glycerone phosphate <=> D-Glyceraldehyde 3-phosphate. D-Glyceraldehyde 3-phosphate <=> Glycerone phosphate (R01015, EC 5.3.1.1). Catalysed by triosephosphate isomerase (TIM): 118364250, 118367324, 118398208, 118399285.
2. D-Glyceraldehyde 3-phosphate <=> 3-Phospho-D-glyceroyl phosphate. D-Glyceraldehyde 3-phosphate + Orthophosphate + NAD+ <=> 3-Phospho-D-glyceroyl phosphate + NADH + H+ (R01061, EC 1.2.1.12). Catalysed by glyceraldehyde 3-phosphate dehydrogenase (phosphorylating): 118367903, 118373944, 118398216, 118399275, 118399276.
3. 3-Phospho-D-glyceroyl phosphate <=> 3-Phospho-D-glycerate. ATP + 3-Phospho-D-glycerate <=> ADP + 3-Phospho-D-glyceroyl phosphate (R01512, EC 2.7.2.3). Catalysed by phosphoglycerate kinase: 118390042, 118391116.
4. 3-Phospho-D-glycerate <=> 2-Phospho-D-glycerate. 2-Phospho-D-glycerate <=> 3-Phospho-D-glycerate (R01518, EC 5.4.2.11). Catalysed by 2,3-bisphosphoglycerate-dependent phosphoglycerate mutase: 118376172, 118385350, 118387489, 118398688, 118402790.
5. 2-Phospho-D-glycerate <=> Phosphoenolpyruvate. 2-Phospho-D-glycerate <=> Phosphoenolpyruvate + H2O (R00658, EC 4.2.1.11). Catalysed by enolase 1/2/3: 118360649, 118367887, eno3 (118375550), 118379938, 118381366, eno1b (118388766), 118398209, 118399283, 127906128; enolase 4: eno4 (118400556).
6. Phosphoenolpyruvate => Pyruvate. ATP + Pyruvate <=> ADP + Phosphoenolpyruvate (R00200, EC 2.7.1.40). Catalysed by pyruvate kinase: pkma (118359033), 118373242, 118373853, 118380777, 118393817.

Urea cycle (module M00029, complete in this genome):
1. Ammonia => Carbamoyl phosphate. 2 ATP + Ammonia + CO2 + H2O <=> 2 ADP + Orthophosphate + Carbamoyl phosphate (R00149, EC 6.3.4.16). Catalysed by carbamoyl-phosphate synthase (ammonia): cps1 (118366886).
2. Carbamoyl phosphate + L-Ornithine => L-Citrulline. Carbamoyl phosphate + L-Ornithine <=> Orthophosphate + L-Citrulline (R01398, EC 2.1.3.3). Catalysed by ornithine carbamoyltransferase: otc (118366784).
3. L-Citrulline + L-Aspartate => N-(L-Arginino)succinate. ATP + L-Citrulline + L-Aspartate <=> AMP + Diphosphate + N-(L-Arginino)succinate (R01954, EC 6.3.4.5). Catalysed by argininosuccinate synthase: ass1 (118385294).
4. N-(L-Arginino)succinate => L-Arginine + Fumarate. N-(L-Arginino)succinate <=> Fumarate + L-Arginine (R01086, EC 4.3.2.1). Catalysed by argininosuccinate lyase: asl (118366041).
5. L-Arginine => L-Ornithine + Urea. L-Arginine + H2O <=> L-Ornithine + Urea (R00551, EC 3.5.3.1). Catalysed by arginase: 118357514, 118367900, 118375204, 118379071.

Pentose phosphate pathway, non-oxidative phase, fructose-6P => ribose-5P (module M00007, complete in this genome):
1. D-Fructose 6-phosphate + D-Glyceraldehyde 3-phosphate <=> D-Erythrose 4-phosphate + D-Xylulose 5-phosphate (R01067, EC 2.2.1.1). Catalysed by transketolase: 118359700, 118360496, 118361332, 118372824, 118381487, 118400517.
2. D-Erythrose 4-phosphate + D-Fructose 6-phosphate <=> Sedoheptulose 7-phosphate + D-Glyceraldehyde 3-phosphate. Sedoheptulose 7-phosphate + D-Glyceraldehyde 3-phosphate <=> D-Erythrose 4-phosphate + D-Fructose 6-phosphate (R08575, EC 2.2.1.2). Catalysed by transaldolase: 118372579, 118372580.
3. Sedoheptulose 7-phosphate + D-Glyceraldehyde 3-phosphate <=> D-Ribose 5-phosphate + D-Xylulose 5-phosphate (R01641, EC 2.2.1.1). Catalysed by transketolase: 118359700, 118360496, 118361332, 118372824, 118381487, 118400517.
4. D-Xylulose 5-phosphate <=> D-Ribulose 5-phosphate. D-Ribulose 5-phosphate <=> D-Xylulose 5-phosphate (R01529, EC 5.1.3.1). Catalysed by ribulose-phosphate 3-epimerase: rpe (118366798), 118386217.
5. D-Ribulose 5-phosphate <=> D-Ribose 5-phosphate. D-Ribose 5-phosphate <=> D-Ribulose 5-phosphate (R01056, EC 5.3.1.6). Catalysed by ribose 5-phosphate isomerase A: rpia (118379577), 118382513.

Citrate cycle, first carbon oxidation, oxaloacetate => 2-oxoglutarate (module M00010, complete in this genome):
1. Oxaloacetate + Acetyl-CoA => Citrate. Citrate + CoA <=> Acetyl-CoA + H2O + Oxaloacetate (R00351, EC 2.3.3.1). Catalysed by citrate synthase: 118359951, 118360776, 118400415.
2. Citrate => Isocitrate. Citrate <=> cis-Aconitate + H2O (R01325, EC 4.2.1.3). Catalysed by aconitate hydratase: 118365453, 118372312, 118384586, 118391967, 118402984. Then: Isocitrate <=> cis-Aconitate + H2O (R01900, EC 4.2.1.3). Catalysed by aconitate hydratase: 118365453, 118372312, 118384586, 118391967, 118402984. Alternatively: Citrate <=> Isocitrate (R01324, EC 4.2.1.3). Catalysed by aconitate hydratase: 118365453, 118372312, 118384586, 118391967, 118402984.
3. Isocitrate => 2-Oxoglutarate. Isocitrate + NADP+ <=> Oxalosuccinate + NADPH + H+ (R01899, EC 1.1.1.42). Catalysed by isocitrate dehydrogenase: 118366957, 118386368, 118396743, 118401209, 127929364. Then: Oxalosuccinate <=> 2-Oxoglutarate + CO2 (R00268, EC 1.1.1.42). Catalysed by isocitrate dehydrogenase: 118366957, 118386368, 118396743, 118401209, 127929364. Alternatively: Isocitrate + NADP+ <=> 2-Oxoglutarate + CO2 + NADPH + H+ (R00267, EC 1.1.1.42). Catalysed by isocitrate dehydrogenase: 118366957, 118386368, 118396743, 118401209, 127929364. Alternatively: Isocitrate + NAD+ <=> 2-Oxoglutarate + CO2 + NADH + H+ (R00709, EC 1.1.1.41). Catalysed by isocitrate dehydrogenase (NAD+): 118360130, 118360664, 118379992, idh3b (118389021), idh3a (127928977).

Serine biosynthesis, glycerate-3P => serine (module M00020, complete in this genome):
1. 3-Phospho-D-glycerate <=> 3-Phosphonooxypyruvate. 3-Phospho-D-glycerate + NAD+ <=> 3-Phosphonooxypyruvate + NADH + H+ (R01513, EC 1.1.1.95). Catalysed by D-3-phosphoglycerate dehydrogenase / 2-oxoglutarate reductase: 118367089, phgdh (118386027).
2. 3-Phosphonooxypyruvate <=> O-Phospho-L-serine. O-Phospho-L-serine + 2-Oxoglutarate <=> 3-Phosphonooxypyruvate + L-Glutamate (R04173, EC 2.6.1.52). Catalysed by phosphoserine aminotransferase: 118372989.
3. O-Phospho-L-serine => L-Serine. O-Phospho-L-serine + H2O <=> L-Serine + Orthophosphate (R00582, EC 3.1.3.3). Catalysed by phosphoserine phosphatase: 118368565, 118397405.

Proline biosynthesis, glutamate => proline (module M00015, complete in this genome):
1. L-Glutamate => L-Glutamyl 5-phosphate. ATP + L-Glutamate <=> ADP + L-Glutamyl 5-phosphate (R00239, EC 2.7.2.11). Catalysed by delta-1-pyrroline-5-carboxylate synthetase: 118357548, 118363618, 118367313.
2. L-Glutamyl 5-phosphate => L-Glutamate 5-semialdehyde. L-Glutamate 5-semialdehyde + Orthophosphate + NADP+ <=> L-Glutamyl 5-phosphate + NADPH + H+ (R03313, EC 1.2.1.41). Catalysed by delta-1-pyrroline-5-carboxylate synthetase: 118357548, 118363618, 118367313.
3. L-Glutamate 5-semialdehyde => (S)-1-Pyrroline-5-carboxylate. L-Glutamate 5-semialdehyde <=> (S)-1-Pyrroline-5-carboxylate + H2O (R03314). Non-enzymatic.
4. (S)-1-Pyrroline-5-carboxylate => L-Proline. L-Proline + NADP+ <=> (S)-1-Pyrroline-5-carboxylate + NADPH + H+ (R01251, EC 1.5.1.2). Catalysed by pyrroline-5-carboxylate reductase: pycr1a (118378117), 118379158, pycr3 (118393357).

Cysteine biosynthesis, homocysteine + serine => cysteine (module M00338, complete in this genome):
1. L-Serine + L-Homocysteine => L-Cystathionine. L-Serine + L-Homocysteine <=> L-Cystathionine + H2O (R01290, EC 4.2.1.22). Catalysed by cystathionine beta-synthase: cbsa (118371529), 118374699, 118386170.
2. L-Cystathionine => L-Cysteine. L-Cystathionine + H2O <=> L-Cysteine + Ammonia + 2-Oxobutanoate (R01001, EC 4.4.1.1). Catalysed by cystathionine gamma-lyase: 118388621, 118401425.

Further reactions:
- 3-Methyl-2-oxobutanoic acid <=> L-Valine. L-Valine + 2-Oxoglutarate <=> 3-Methyl-2-oxobutanoic acid + L-Glutamate (R01214, EC 2.6.1.42). Catalysed by branched-chain amino acid aminotransferase: 118365657, 118366254, 118371524.
- (S)-3-Methyl-2-oxopentanoic acid <=> L-Isoleucine. L-Isoleucine + 2-Oxoglutarate <=> (S)-3-Methyl-2-oxopentanoic acid + L-Glutamate (R02199, EC 2.6.1.42). Catalysed by branched-chain amino acid aminotransferase: 118365657, 118366254, 118371524.
- L-Glutamate => N-Acetyl-L-glutamate. Acetyl-CoA + L-Glutamate <=> CoA + N-Acetyl-L-glutamate (R00259, EC 2.3.1.1). Catalysed by N-acetylglutamate synthase: nags (118365184).
- L-Threonine => 2-Oxobutanoate. L-Threonine <=> 2-Oxobutanoate + Ammonia (R00996, EC 4.3.1.19). Catalysed by threonine dehydratase: 118369897, 118401400; L-serine/L-threonine ammonia-lyase: 118362703, sdsl (118369060), 118381937, 127906001.
- L-Methionine => S-Adenosyl-L-methionine. Orthophosphate + Diphosphate + S-Adenosyl-L-methionine <=> ATP + L-Methionine + H2O (R00177, EC 2.5.1.6). Catalysed by S-adenosylmethionine synthetase: 118358378, 118369872, mat2al (118372724), 118385194, 118387639, mat2b (118389765), 118393248, 127910578.
- N-Acetylornithine => L-Ornithine. N-Acetylornithine + H2O <=> Acetate + L-Ornithine (R00669, EC 3.5.1.14). Catalysed by aminoacylase: 118389045.
- D-Fructose 6-phosphate <=> D-Fructose 1,6-bisphosphate. ATP + D-Fructose 6-phosphate <=> ADP + D-Fructose 1,6-bisphosphate (R00756, EC 2.7.1.11). Catalysed by 6-phosphofructokinase 1: 118360347, 118360419, pfkpa (118361582), 118372466, pfkla (118376718), 118388561, 118394602, 118402164.
- D-Fructose 1,6-bisphosphate <=> D-Glyceraldehyde 3-phosphate. D-Fructose 1,6-bisphosphate <=> Glycerone phosphate + D-Glyceraldehyde 3-phosphate (R01068, EC 4.1.2.13). Catalysed by fructose-bisphosphate aldolase, class I: 118357595, 118358944, 118363383, 118363770, 118364174, 118376231, aldoaa (118384272), 118397452, aldocb (127928738).
- Phenylpyruvate => L-Phenylalanine. L-Phenylalanine + 2-Oxoglutarate <=> Phenylpyruvate + L-Glutamate (R00694, EC 2.6.1.1). Catalysed by aspartate aminotransferase, cytoplasmic: got1l1 (118358334), 118398614, 118402783; aspartate aminotransferase, mitochondrial: 118359910, 118393908, got2a (118396684), 118401250.
- 3-(4-Hydroxyphenyl)pyruvate => L-Tyrosine. L-Tyrosine + 2-Oxoglutarate <=> 3-(4-Hydroxyphenyl)pyruvate + L-Glutamate (R00734, EC 2.6.1.1). Catalysed by aspartate aminotransferase, cytoplasmic: got1l1, 118398614, 118402783; aspartate aminotransferase, mitochondrial: 118359910, 118393908, got2a, 118401250.
- D-Ribose 5-phosphate => 5-Phospho-alpha-D-ribose 1-diphosphate. ATP + D-Ribose 5-phosphate <=> AMP + 5-Phospho-alpha-D-ribose 1-diphosphate (R01049, EC 2.7.6.1). Catalysed by ribose-phosphate pyrophosphokinase: 118363803, 118372293, 118376616, 118376820, 118390189, prps1a (118391250).
- Pyruvate => Oxaloacetate. ATP + Pyruvate + HCO3- <=> ADP + Orthophosphate + Oxaloacetate (R00344, EC 6.4.1.1). Catalysed by pyruvate carboxylase: 118379634, 118385128, 118390349.
- L-Aspartate <=> Oxaloacetate. L-Aspartate + 2-Oxoglutarate <=> Oxaloacetate + L-Glutamate (R00355, EC 2.6.1.1). Catalysed by aspartate aminotransferase, cytoplasmic: got1l1, 118398614, 118402783; aspartate aminotransferase, mitochondrial: 118359910, 118393908, got2a, 118401250.
- L-Aspartate => L-Asparagine. ATP + L-Aspartate + L-Glutamine + H2O <=> AMP + Diphosphate + L-Asparagine + L-Glutamate (R00578, EC 6.3.5.4). Catalysed by asparagine synthase (glutamine-hydrolysing): asns (118398020), 118399508.
- L-Glutamate => L-Glutamine. ATP + L-Glutamate + Ammonia <=> ADP + Orthophosphate + L-Glutamine (R00253, EC 6.3.1.2). Catalysed by glutamine synthetase: 118358982, glulb (118372990), 118387573, 118394734, 118402037.
- L-Threonine <=> Glycine. L-Threonine <=> Glycine + Acetaldehyde (R00751, EC 4.1.2.48). Catalysed by threonine aldolase: tha1 (118397098).
- Glycine <=> L-Serine. 5,10-Methylenetetrahydrofolate + Glycine + H2O <=> Tetrahydrofolate + L-Serine (R00945, EC 2.1.2.1). Catalysed by glycine hydroxymethyltransferase: shmt2 (118375323), 127919016.
- L-Serine => Pyruvate. L-Serine <=> Pyruvate + Ammonia (R00220, EC 4.3.1.17, 4.3.1.19). Catalysed by threonine dehydratase: 118369897, 118401400; L-serine/L-threonine ammonia-lyase: 118362703, sdsl, 118381937, 127906001.
- 2-Oxoglutarate <=> L-Glutamate. L-Alanine + 2-Oxoglutarate <=> Pyruvate + L-Glutamate (R00258, EC 2.6.1.2). Catalysed by alanine transaminase: 118358346, 118370247, si:ch211-217a12.1 (118373173), 118374493, 118393747, 118394838, 118395945, 118401990.
- (S)-1-Pyrroline-5-carboxylate => L-Proline. L-Proline + NAD+ <=> (S)-1-Pyrroline-5-carboxylate + NADH + H+ (R01248, EC 1.5.1.2). Catalysed by pyrroline-5-carboxylate reductase: pycr1a, 118379158, pycr3.
- L-Phenylalanine => L-Tyrosine. Tetrahydrobiopterin + L-Phenylalanine + Oxygen <=> Dihydrobiopterin + L-Tyrosine + H2O (R01795, EC 1.14.16.1). Catalysed by phenylalanine-4-hydroxylase: 118366333, 118392477.
- L-Leucine <=> 4-Methyl-2-oxopentanoate. L-Leucine + 2-Oxoglutarate <=> 4-Methyl-2-oxopentanoate + L-Glutamate (R01090, EC 2.6.1.42). Catalysed by branched-chain amino acid aminotransferase: 118365657, 118366254, 118371524.

Modules complete in this genome:
- Serine biosynthesis, glycerate-3P => serine (M00020)
- Urea cycle (M00029)
- Cysteine biosynthesis, homocysteine + serine => cysteine (M00338)
- Citrate cycle, first carbon oxidation, oxaloacetate => 2-oxoglutarate (M00010)
- Glycolysis, core module involving three-carbon compounds (M00002)
- PRPP biosynthesis, ribose-5P => PRPP (M00005)
- Pentose phosphate pathway, non-oxidative phase, fructose-6P => ribose-5P (M00007)
- Proline biosynthesis, glutamate => proline (M00015)
- Arginine biosynthesis, ornithine => arginine (M00844)
